MetaCyc:D-galactose degradation I (Leloir pathway) in an organism or community that the file does not name
Subsystem of Model Exported from COBRA Toolbox (emilpaulitz/PCM), a genome-scale metabolic model of an organism or community that the file does not name. It holds 5 reactions and 2 genes.

reaction | equation | compartment | EC | gene rule | PMID
PGM_h: Phosphoglucomutase | beta-D-glucose 6-phosphate <-> Glucose 1-phosphate | chloroplast | 5.4.2.2 | ATAre_1_5G49760 | -
R08639: alpha-D-glucose 1,6-phosphomutase | 2 H+, proton + Glucose 1-phosphate <-> D-Glucose 6-phosphate | chloroplast | 5.4.2.2 | ATAre_1_5G49760 | -
R00955: UDP-glucose:alpha-D-galactose-1-phosphate uridylyltransferase | UDP-Glucose + alpha-D-Galactose 1-phosphate <-> UDP-alpha-D-galactose + 2 H+, proton + Glucose 1-phosphate | chloroplast | 2.7.7.12 | - | -
UGE_h: UDPG epimerase | UDP-Glucose <-> UDP-alpha-D-galactose | chloroplast | 5.1.3.2 | ATAre_1_2G37300 | -
R01092: ATP:alpha-D-galactose 1-phosphotransferase | Adenosine 5-triphosphate + H+, proton + alpha-D-Galactose <-> Adenosine 5-diphosphate + alpha-D-Galactose 1-phosphate | chloroplast | 2.7.1.6 | - | -

Genes: ATAre_1_5G49760, ATAre_1_2G37300